AGORA2 Salmonella enterica subsp enterica serovar Montevideo str CT 02035318: Vitamin B6 metabolism
Organism: Salmonella enterica subsp enterica serovar Montevideo str CT 02035318
13 reactions and 13 genes.

reaction | equation | compartment | EC | gene rule | PMID
pyridoxine 5-phosphate synthase | 3-Amino-2-oxopropyl phosphate + 1-deoxy-D-xylulose 5-phosphate => 2 Water + proton + Pyridoxine 5-phosphate + hydrogenphosphate | cytosol | 2.6.99.2 | 984241.3.1155.peg | -
Pyridoxine 5-Phosphate Oxidase | O2 + Pyridoxine 5-phosphate => Hydrogen peroxide + Pyridoxal 5-phosphate | cytosol | 1.4.3.5 | 984241.3.2742.peg | -
Pyridoxal 5-Phosphate Phosphatase | Water + Pyridoxal 5-phosphate => hydrogenphosphate + Pyridoxal | cytosol | 3.1.3.74 | 984241.3.1100_16.peg | -
Pyridoxal Kinase | ATP + Pyridoxal => ADP + proton + Pyridoxal 5-phosphate | cytosol | 2.7.1.35 | 984241.3.1459_11.peg or 984241.3.2744_11.peg | -
pyridoxine 5-phosphate oxidase (anaerboic | Nicotinamide adenine dinucleotide + Pyridoxine 5-phosphate => proton + Nicotinamide adenine dinucleotide - reduced + Pyridoxal 5-phosphate | cytosol | 1.4.3.5 | - | -
Erythronate 4-phosphate (4per) dehydrogenase | 4-Phospho-D-erythronate + Nicotinamide adenine dinucleotide <=> proton + Nicotinamide adenine dinucleotide - reduced + 2-Oxo-3-hydroxy-4-phosphobutanoate | cytosol | 1.1.1.290 | 984241.3.4284_3.peg | -
O-Phospho-4-hydroxy-L-threonine:2-oxoglutarate aminotransferase | L-glutamate + 2-Oxo-3-hydroxy-4-phosphobutanoate <=> 2-Oxoglutarate + O-Phospho-4-hydroxy-L-threonine | cytosol | 2.6.1.52 | 984241.3.2300.peg | -
4-Hydroxy-L-threonine synthase | Water + O-Phospho-4-hydroxy-L-threonine => 4-Hydroxy-L-threonine + hydrogenphosphate | cytosol | 4.2.3.1 | SEEM5318_RS06120 | -
NAD-dependent threonine 4-phosphate dehydrogenase | Nicotinamide adenine dinucleotide + O-Phospho-4-hydroxy-L-threonine <=> 2-Amino-3-oxo-4-phosphonooxybutyrate + proton + Nicotinamide adenine dinucleotide - reduced | cytosol | 1.1.1.262 | 984241.3.2077_6.peg or 984241.3.2154_7.peg | -
Pyridoxine biosynthesis glutamine amidotransferase | Glyceraldehyde 3-phosphate + L-glutamine + D-ribulose 5-phosphate(2-) => L-glutamate + 3 Water + proton + hydrogenphosphate + Pyridoxal 5-phosphate | cytosol | 2.4.2.- | - | -
Pyridoxamine Kinase | ATP + Pyridoxamine => ADP + proton + Pyridoxamine 5-phosphate | cytosol | 2.7.1.35 | SEEM5318_RS07180 or SEEM5318_RS13450 | -
Pyridoxamine 5-Phosphate Oxidase | Water + O2 + Pyridoxamine 5-phosphate => Hydrogen peroxide + Ammonium + Pyridoxal 5-phosphate | cytosol | 1.4.3.5 | SEEM5318_RS13440 | -
Pyridoxine Kinase | ATP + Pyridoxine => ADP + proton + Pyridoxine 5-phosphate | cytosol | 2.7.1.35 | SEEM5318_RS07180 or SEEM5318_RS13450 | -

Genes: SEEM5318_RS06120, 984241.3.2300.peg, 984241.3.2742.peg, 984241.3.1155.peg, 984241.3.4284_3.peg, 984241.3.2077_6.peg, 984241.3.2154_7.peg, SEEM5318_RS13440, SEEM5318_RS07180, SEEM5318_RS13450, 984241.3.1459_11.peg, 984241.3.2744_11.peg, 984241.3.1100_16.peg